# Cardiolipin Biosynthesis CL(a-15:0/a-15:0/17:0/a-17:0) (SMP0591183)

Organism: Rattus norvegicus
Category: Metabolite Pathway / Metabolic
Propagated by homology from SMP0361151

## Description
Cardiolipin (CL) is an important component of the inner mitochondrial membrane where it constitutes about 20% of the total lipid composition. It is essential for the optimal function of numerous enzymes that are involved in mitochondrial energy metabolism (Wikipedia). Cardiolipin biosynthesis occurs mainly in the mitochondria, but there also exists an alternative synthesis route for CDP-diacylglycerol that takes place in the endoplasmic reticulum. This second route may supplement this pathway. All membrane-localized enzymes are coloured dark green in the image. First, dihydroxyacetone phosphate (or glycerone phosphate) from glycolysis is used by the cytosolic enzyme glycerol-3-phosphate dehydrogenase [NAD(+)] to synthesize sn-glycerol 3-phosphate. Second, the mitochondrial outer membrane enzyme glycerol-3-phosphate acyltransferase esterifies an acyl-group to the sn-1 position of sn-glycerol 3-phosphate to form 1-acyl-sn-glycerol 3-phosphate (lysophosphatidic acid or LPA). Third, the enzyme 1-acyl-sn-glycerol-3-phosphate acyltransferase converts LPA into phosphatidic acid (PA or 1,2-diacyl-sn-glycerol 3-phosphate) by esterifying an acyl-group to the sn-2 position of the glycerol backbone. PA is then transferred to the inner mitochondrial membrane to continue cardiolipin synthesis. Fourth, magnesium-dependent phosphatidate cytidylyltransferase catalyzes the conversion of PA into CDP-diacylglycerol. Fifth, CDP-diacylglycerol--glycerol-3-phosphate 3-phosphatidyltransferase synthesizes phosphatidylglycerophosphate (PGP). Sixth, phosphatidylglycerophosphatase and protein-tyrosine phosphatase dephosphorylates PGP to form phosphatidylglycerol (PG). Last, cardiolipin synthase catalyzes the synthesis of cardiolipin by transferring a phosphatidyl group from a second CDP-diacylglycerol to PG. It requires a divalent metal cation cofactor.

## References
PMID 15057822, PMID 22673903, PMID 15489334, PMID 15632090